AGORA2 Escherichia coli MS 78 1: Fatty acid synthesis
Organism: Escherichia coli MS 78 1
133 reactions and 14 genes.

- 10-methyl-trans-undec-2-enoyl-ACP + H+ + NADH => 10-methyl-undecanoyl-ACP + NAD+ in the cytosol. 10-methyl-trans-undec-2-enoyl-ACPNAD+ oxidoreductase (A-specific) (EC 1.3.1.9), encoded by HMPREF9535_RS13825. MetaNetX MNXR27722.
- 10-methyl-undecanoyl-ACP + H+ + Malonyl-[acyl-carrier protein] => 12-methyl-3-oxo-tridecanoyl-ACP + acyl carrier protein + CO2 in the cytosol. 10-methyl-undecanoyl-ACPmalonyl-[acyl-carrier-protein] C-acyltransferase (decarboxylating) (EC 2.3.1.41), encoded by HMPREF9535_RS07960 and HMPREF9535_RS07980. MetaNetX MNXR47572.
- 12-methyl-3-oxo-tridecanoyl-ACP + H+ + NADPH <=> 12-methyl-3-hydroxy-tridecanoyl-ACP + NADP+ in the cytosol. 12-methyl-3-oxo-tridecanoyl-ACPNADP+ oxidoreductase (EC 1.1.1.100), encoded by HMPREF9535_RS17735 or HMPREF9535_RS07970. MetaNetX MNXR27700.
- acyl carrier protein + CO2 + H2O + Myristoyl-ACP (n-C14:0ACP) + 2 NADP+ => Dodecanoyl-ACP (n-C12:0ACP) + 3 H+ + Malonyl-[acyl-carrier protein] + 2 NADPH in the cytosol. Fatty-acyl-ACP synthase (n-C14:0ACP), reversed, no gene assigned. MetaNetX MNXR55397.
- Dodecanoyl-ACP (n-C12:0ACP) + H+ + Malonyl-[acyl-carrier protein] => 3-Oxotetradecanoyl-[acyl-carrier protein] + acyl carrier protein + CO2 in the cytosol. 3-oxoacyl-[acyl-carrier-protein] synthase (n-C14:0) (EC 2.3.1.41), encoded by (HMPREF9535_RS07960 and HMPREF9535_RS07980) or HMPREF9535_RS06725. MetaNetX MNXR81382.
- 3-Oxotetradecanoyl-[acyl-carrier protein] + H+ + NADPH <=> (R)-3-Hydroxytetradecanoyl-[acyl-carrier protein] + NADP+ in the cytosol. 3-oxoacyl-[acyl-carrier-protein] reductase (n-C14:0) (EC 1.1.1.100), encoded by HMPREF9535_RS17735 or HMPREF9535_RS07970. MetaNetX MNXR68185.
- (R)-3-Hydroxytetradecanoyl-[acyl-carrier protein] => H2O + trans-Tetradec-2-enoyl-[acyl-carrier protein] in the cytosol. 3-hydroxyacyl-[acyl-carrier-protein] dehydratase (n-C14:0) (EC 4.2.1.59), no gene assigned. MetaNetX MNXR68170.
- H+ + NADH + trans-Tetradec-2-enoyl-[acyl-carrier protein] => Myristoyl-ACP (n-C14:0ACP) + NAD+ in the cytosol. enoyl-[acyl-carrier-protein] reductase (NADH) (n-C14:0) (EC 1.3.1.9), encoded by HMPREF9535_RS13825. MetaNetX MNXR68773.
- H+ + Malonyl-[acyl-carrier protein] + Myristoyl-ACP (n-C14:0ACP) => 3-Oxohexadecanoyl-[acyl-carrier protein] + acyl carrier protein + CO2 in the cytosol. 3-oxoacyl-[acyl-carrier-protein] synthase (n-C16:0) (EC 2.3.1.41), encoded by (HMPREF9535_RS07980 and HMPREF9535_RS07960) or HMPREF9535_RS06725. MetaNetX MNXR81383.
- 3-Oxohexadecanoyl-[acyl-carrier protein] + H+ + NADPH <=> R-3-hydroxypalmitoyl-[acyl-carrier protein] + NADP+ in the cytosol. 3-oxoacyl-[acyl-carrier-protein] reductase (n-C16:0) (EC 1.1.1.100), encoded by HMPREF9535_RS07970 or HMPREF9535_RS17735. MetaNetX MNXR68186.
- R-3-hydroxypalmitoyl-[acyl-carrier protein] => H2O + trans-Hexadec-2-enoyl-[acyl-carrier protein] in the cytosol. 3-hydroxyacyl-[acyl-carrier-protein] dehydratase (n-C16:0) (EC 4.2.1.59), no gene assigned. MetaNetX MNXR68172.
- H+ + NADH + trans-Hexadec-2-enoyl-[acyl-carrier protein] => NAD+ + Palmitoyl-ACP (n-C16:0ACP) in the cytosol. enoyl-[acyl-carrier-protein] reductase (NADH) (n-C16:0) (EC 1.3.1.9), encoded by HMPREF9535_RS13825. MetaNetX MNXR74372.
- H+ + Malonyl-[acyl-carrier protein] + Palmitoyl-ACP (n-C16:0ACP) => 3-Oxooctadecanoyl-[acyl-carrier protein] + acyl carrier protein + CO2 in the cytosol. 3-oxoacyl-[acyl-carrier-protein] synthase (n-C18:0) (EC 2.3.1.41), encoded by HMPREF9535_RS07960 and HMPREF9535_RS07980. MetaNetX MNXR79893.
- 3-Oxooctadecanoyl-[acyl-carrier protein] + H+ + NADPH <=> (R)-3-Hydroxyoctadecanoyl-[acyl-carrier protein] + NADP+ in the cytosol. 3-oxoacyl-[acyl-carrier-protein] reductase (n-C18:0) (EC 1.1.1.100), encoded by HMPREF9535_RS17735 or HMPREF9535_RS07970. MetaNetX MNXR27735.
- (R)-3-Hydroxyoctadecanoyl-[acyl-carrier protein] => H2O + trans-octadec-2-enoyl-[acyl-carrier protein] in the cytosol. 3-hydroxyacyl-[acyl-carrier-protein] dehydratase (n-C18:0) (EC 4.2.1.59), no gene assigned. MetaNetX MNXR27736.
- H+ + NADH + trans-octadec-2-enoyl-[acyl-carrier protein] => NAD+ + Octadecanoyl-ACP (n-C18:0ACP) in the cytosol. enoyl-[acyl-carrier-protein] reductase (NADH) (n-C18:0) (EC 1.3.1.9), encoded by HMPREF9535_RS13825. MetaNetX MNXR27738.
- H+ + Malonyl-[acyl-carrier protein] + Octanoyl-ACP (n-C8:0ACP) => 3-Oxodecanoyl-[acyl-carrier protein] + acyl carrier protein + CO2 in the cytosol. 3-oxoacyl-[acyl-carrier-protein] synthase (n-C10:0) (EC 2.3.1.41), encoded by (HMPREF9535_RS07960 and HMPREF9535_RS07980) or HMPREF9535_RS06725. MetaNetX MNXR81380.
- 3-Oxodecanoyl-[acyl-carrier protein] + H+ + NADPH <=> (R)-3-Hydroxydecanoyl-[acyl-carrier protein] + NADP+ in the cytosol. 3-oxoacyl-[acyl-carrier-protein] reductase (n-C10:0) (EC 1.1.1.100), encoded by HMPREF9535_RS17735 or HMPREF9535_RS07970. MetaNetX MNXR68183.
- (R)-3-Hydroxydecanoyl-[acyl-carrier protein] => H2O + trans-Dec-2-enoyl-[acyl-carrier protein] in the cytosol. 3-hydroxyacyl-[acyl-carrier-protein] dehydratase (n-C10:0) (EC 4.2.1.59), no gene assigned. MetaNetX MNXR68167.
- H+ + NADH + trans-Dec-2-enoyl-[acyl-carrier protein] => Decanoyl-ACP (n-C10:0ACP) + NAD+ in the cytosol. enoyl-[acyl-carrier-protein] reductase (NADH) (n-C10:0) (EC 1.3.1.9), encoded by HMPREF9535_RS13825. MetaNetX MNXR68768.
- Decanoyl-ACP (n-C10:0ACP) + H+ + Malonyl-[acyl-carrier protein] => 3-Oxododecanoyl-[acyl-carrier protein] + acyl carrier protein + CO2 in the cytosol. 3-oxoacyl-[acyl-carrier-protein] synthase (n-C12:0) (EC 2.3.1.41), encoded by (HMPREF9535_RS07980 and HMPREF9535_RS07960) or HMPREF9535_RS06725. MetaNetX MNXR81381.
- 3-Oxododecanoyl-[acyl-carrier protein] + H+ + NADPH <=> (R)-3-Hydroxydodecanoyl-[acyl-carrier protein] + NADP+ in the cytosol. 3-oxoacyl-[acyl-carrier-protein] reductase (n-C12:0) (EC 1.1.1.100), encoded by HMPREF9535_RS07970 or HMPREF9535_RS17735. MetaNetX MNXR68184.
- (R)-3-Hydroxydodecanoyl-[acyl-carrier protein] => H2O + trans-Dodec-2-enoyl-[acyl-carrier protein] in the cytosol. 3-hydroxyacyl-[acyl-carrier-protein] dehydratase (n-C12:0) (EC 4.2.1.59), no gene assigned. MetaNetX MNXR68168.
- H+ + NADH + trans-Dodec-2-enoyl-[acyl-carrier protein] => Dodecanoyl-ACP (n-C12:0ACP) + NAD+ in the cytosol. enoyl-[acyl-carrier-protein] reductase (NADH) (n-C12:0) (EC 1.3.1.9), encoded by HMPREF9535_RS13825. MetaNetX MNXR68770.
- 10-methyl-dodecanoyl-ACP + H+ + Malonyl-[acyl-carrier protein] => 12-methyl-3-oxo-tetra-decanoyl-ACP + acyl carrier protein + CO2 in the cytosol. 10-methyl-dodecanoyl-ACPmalonyl-[acyl-carrier-protein] C-acyltransferase (decarboxylating) (EC 2.3.1.41), encoded by HMPREF9535_RS07980 and HMPREF9535_RS07960. MetaNetX MNXR47558.
- 12-methyl-3-oxo-tetra-decanoyl-ACP + H+ + NADPH <=> 12-methyl-3-hydroxy-tetra-decanoyl-ACP + NADP+ in the cytosol. 12-methyl-3-oxo-tetra-decanoyl-ACPNADP+ oxidoreductase (EC 1.1.1.100), encoded by HMPREF9535_RS07970 or HMPREF9535_RS17735. MetaNetX MNXR27650.
- 12-methyl-3-hydroxy-tetra-decanoyl-ACP => 12-methyl-trans-tetra-dec-2-enoyl-ACP + H2O in the cytosol. 12-methyl-3-hydroxy-tetra-decanoyl-ACP hydro-lyase (EC 4.2.1.59), no gene assigned. MetaNetX MNXR27651.
- 12-methyl-trans-tetra-dec-2-enoyl-ACP + H+ + NADH => 12-methyl-tetra-decanoyl-ACP + NAD+ in the cytosol. 12-methyl-trans-tetra-dec-2-enoyl-ACPNAD+ oxidoreductase (A-specific) (EC 1.3.1.9), encoded by HMPREF9535_RS13825. MetaNetX MNXR27711.
- 12-methyl-tetra-decanoyl-ACP + H+ + Malonyl-[acyl-carrier protein] => 14-methyl-3-oxo-hexa-decanoyl-ACP + acyl carrier protein + CO2 in the cytosol. 12-methyl-tetra-decanoyl-ACPmalonyl-[acyl-carrier-protein] C-acyltransferase (decarboxylating) (EC 2.3.1.41), encoded by HMPREF9535_RS07980 and HMPREF9535_RS07960. MetaNetX MNXR47559.
- 14-methyl-3-oxo-hexa-decanoyl-ACP + H+ + NADPH <=> 14-methyl-3-hydroxy-hexa-decanoyl-ACP + NADP+ in the cytosol. 14-methyl-3-oxo-hexa-decanoyl-ACPNADP+ oxidoreductase (EC 1.1.1.100), encoded by HMPREF9535_RS07970 or HMPREF9535_RS17735. MetaNetX MNXR27654.
- 14-methyl-3-hydroxy-hexa-decanoyl-ACP => 14-methyl-trans-hexa-dec-2-enoyl-ACP + H2O in the cytosol. 14-methyl-3-hydroxy-hexa-decanoyl-ACP hydro-lyase (EC 4.2.1.59), no gene assigned. MetaNetX MNXR27655.
- 14-methyl-trans-hexa-dec-2-enoyl-ACP + H+ + NADH => 14-methyl-hexa-decanoyl-ACP + NAD+ in the cytosol. 14-methyl-trans-hexa-dec-2-enoyl-ACPNAD+ oxidoreductase (A-specific) (EC 1.3.1.9), encoded by HMPREF9535_RS13825. MetaNetX MNXR27712.
- 11-methyl-dodecanoyl-ACP + H+ + Malonyl-[acyl-carrier protein] => 13-methyl-3-oxo-tetra-decanoyl-ACP + acyl carrier protein + CO2 in the cytosol. 11-methyl-dodecanoyl-ACPmalonyl-[acyl-carrier-protein] C-acyltransferase (decarboxylating) (EC 2.3.1.41), encoded by HMPREF9535_RS07980 and HMPREF9535_RS07960. MetaNetX MNXR47565.
- 13-methyl-3-oxo-tetra-decanoyl-ACP + H+ + NADPH <=> 13-methyl-3-hydroxy-tetra-decanoyl-ACP + NADP+ in the cytosol. 13-methyl-3-oxo-tetra-decanoyl-ACPNADP+ oxidoreductase (EC 1.1.1.100), encoded by HMPREF9535_RS17735 or HMPREF9535_RS07970. MetaNetX MNXR27675.
- 13-methyl-3-hydroxy-tetra-decanoyl-ACP => 13-methyl-trans-tetra-dec-2-enoyl-ACP + H2O in the cytosol. 13-methyl-3-hydroxy-tetra-decanoyl-ACP hydro-lyase (EC 4.2.1.59), no gene assigned. MetaNetX MNXR27676.
- 13-methyl-trans-tetra-dec-2-enoyl-ACP + H+ + NADH => 13-methyl-tetra-decanoyl-ACP + NAD+ in the cytosol. 13-methyl-trans-tetra-dec-2-enoyl-ACPNAD+ oxidoreductase (A-specific) (EC 1.3.1.9), encoded by HMPREF9535_RS13825. MetaNetX MNXR27717.
- 13-methyl-tetra-decanoyl-ACP + H+ + Malonyl-[acyl-carrier protein] => 15-methyl-3-oxo-hexa-decanoyl-ACP + acyl carrier protein + CO2 in the cytosol. 13-methyl-tetra-decanoyl-ACPmalonyl-[acyl-carrier-protein] C-acyltransferase (decarboxylating) (EC 2.3.1.41), encoded by HMPREF9535_RS07980 and HMPREF9535_RS07960. MetaNetX MNXR47566.
- 15-methyl-3-oxo-hexa-decanoyl-ACP + H+ + NADPH <=> 15-methyl-3-hydroxy-hexa-decanoyl-ACP + NADP+ in the cytosol. 15-methyl-3-oxo-hexa-decanoyl-ACPNADP+ oxidoreductase (EC 1.1.1.100), encoded by HMPREF9535_RS17735 or HMPREF9535_RS07970. MetaNetX MNXR27679.
- 15-methyl-3-hydroxy-hexa-decanoyl-ACP => 15-methyl-trans-hexa-dec-2-enoyl-ACP + H2O in the cytosol. 15-methyl-3-hydroxy-hexa-decanoyl-ACP hydro-lyase (EC 4.2.1.59), no gene assigned. MetaNetX MNXR27680.
- 15-methyl-trans-hexa-dec-2-enoyl-ACP + H+ + NADH => 15-methyl-hexa-decanoyl-ACP + NAD+ in the cytosol. 15-methyl-trans-hexa-dec-2-enoyl-ACPNAD+ oxidoreductase (A-specific) (EC 1.3.1.9), encoded by HMPREF9535_RS13825. MetaNetX MNXR27718.
- 12-methyl-tridecanoyl-ACP + H+ + Malonyl-[acyl-carrier protein] => 14-methyl-3-oxo-pentadecanoyl-ACP + acyl carrier protein + CO2 in the cytosol. 12-methyl-tridecanoyl-ACPmalonyl-[acyl-carrier-protein] C-acyltransferase (decarboxylating) (EC 2.3.1.41), encoded by HMPREF9535_RS07980 and HMPREF9535_RS07960. MetaNetX MNXR47573.
- 14-methyl-3-oxo-pentadecanoyl-ACP + H+ + NADPH <=> 14-methyl-3-hydroxy-pentadecanoyl-ACP + NADP+ in the cytosol. 14-methyl-3-oxo-pentadecanoyl-ACPNADP+ oxidoreductase (EC 1.1.1.100), encoded by HMPREF9535_RS07970 or HMPREF9535_RS17735. MetaNetX MNXR27704.
- 2-methylpropionyl-ACP,isobutyryl-ACP + H+ + Malonyl-[acyl-carrier protein] => 4-methyl-3-oxo-pentanoyl-ACP + acyl carrier protein + CO2 in the cytosol. 2-methylpropionyl-ACPmalonyl-[acyl-carrier-protein] C-acyltransferase (decarboxylating) (EC 2.3.1.41), encoded by HMPREF9535_RS07960 and HMPREF9535_RS07980. MetaNetX MNXR47568.
- 4-methyl-3-oxo-pentanoyl-ACP + H+ + NADPH <=> 4-methyl-3-hydroxy-pentanoyl-ACP + NADP+ in the cytosol. 4-methyl-3-oxo-pentanoyl-ACPNADP+ oxidoreductase (EC 1.1.1.100), encoded by HMPREF9535_RS07970 or HMPREF9535_RS17735. MetaNetX MNXR27684.
- 3-methylbutanoyl-ACP,isovaleryl-ACP + H+ + Malonyl-[acyl-carrier protein] => 5-methyl-3-oxo-hexanoyl-ACP + acyl carrier protein + CO2 in the cytosol. 3-methylbutanoyl-ACPmalonyl-[acyl-carrier-protein] C-acyltransferase (decarboxylating) (EC 2.3.1.41), encoded by HMPREF9535_RS07960 and HMPREF9535_RS07980. MetaNetX MNXR47561.
- 5-methyl-3-oxo-hexanoyl-ACP + H+ + NADPH <=> 5-methyl-3-hydroxy-hexanoyl-ACP + NADP+ in the cytosol. 5-methyl-3-oxo-hexanoyl-ACPNADP+ oxidoreductase (EC 1.1.1.100), encoded by HMPREF9535_RS07970 or HMPREF9535_RS17735. MetaNetX MNXR27659.
- 5-methyl-3-hydroxy-hexanoyl-ACP => 5-methyl-trans-hex-2-enoyl-ACP + H2O in the cytosol. 5-methyl-3-hydroxy-hexanoyl-ACP hydro-lyase (EC 4.2.1.59), no gene assigned. MetaNetX MNXR27660.
- 5-methyl-trans-hex-2-enoyl-ACP + H+ + NADH => 5-methyl-hexanoyl-ACP + NAD+ in the cytosol. 5-methyl-trans-hex-2-enoyl-ACPNAD+ oxidoreductase (A-specific) (EC 1.3.1.9), encoded by HMPREF9535_RS13825. MetaNetX MNXR27713.
- 5-methyl-hexanoyl-ACP + H+ + Malonyl-[acyl-carrier protein] => 7-methyl-3-oxo-octanoyl-ACP + acyl carrier protein + CO2 in the cytosol. 5-methyl-hexanoyl-ACPmalonyl-[acyl-carrier-protein] C-acyltransferase (decarboxylating) (EC 2.3.1.41), encoded by HMPREF9535_RS07960 and HMPREF9535_RS07980. MetaNetX MNXR47562.
- 7-methyl-3-oxo-octanoyl-ACP + H+ + NADPH <=> 7-methyl-3-hydroxy-octanoyl-ACP + NADP+ in the cytosol. 7-methyl-3-oxo-octanoyl-ACPNADP+ oxidoreductase (EC 1.1.1.100), encoded by HMPREF9535_RS07970 or HMPREF9535_RS17735. MetaNetX MNXR27663.
- 7-methyl-3-hydroxy-octanoyl-ACP => 7-methyl-trans-oct-2-enoyl-ACP + H2O in the cytosol. 7-methyl-3-hydroxy-octanoyl-ACP hydro-lyase (EC 4.2.1.59), no gene assigned. MetaNetX MNXR27664.
- 7-methyl-trans-oct-2-enoyl-ACP + H+ + NADH => 7-methyl-octanoyl-ACP + NAD+ in the cytosol. 7-methyl-trans-oct-2-enoyl-ACPNAD+ oxidoreductase (A-specific) (EC 1.3.1.9), encoded by HMPREF9535_RS13825. MetaNetX MNXR27714.
- 7-methyl-octanoyl-ACP + H+ + Malonyl-[acyl-carrier protein] => 9-methyl-3-oxo-decanoyl-ACP + acyl carrier protein + CO2 in the cytosol. 7-methyl-octanoyl-ACPmalonyl-[acyl-carrier-protein] C-acyltransferase (decarboxylating) (EC 2.3.1.41), encoded by HMPREF9535_RS07960 and HMPREF9535_RS07980. MetaNetX MNXR47563.
- 9-methyl-3-oxo-decanoyl-ACP + H+ + NADPH <=> 9-methyl-3-hydroxy-decanoyl-ACP + NADP+ in the cytosol. 9-methyl-3-oxo-decanoyl-ACPNADP+ oxidoreductase (EC 1.1.1.100), encoded by HMPREF9535_RS17735 or HMPREF9535_RS07970. MetaNetX MNXR27667.
- 9-methyl-3-hydroxy-decanoyl-ACP => 9-methyl-trans-dec-2-enoyl-ACP + H2O in the cytosol. 9-methyl-3-hydroxy-decanoyl-ACP hydro-lyase (EC 4.2.1.59), no gene assigned. MetaNetX MNXR27668.
- 9-methyl-trans-dec-2-enoyl-ACP + H+ + NADH => 9-methyl-decanoyl-ACP + NAD+ in the cytosol. 9-methyl-trans-dec-2-enoyl-ACPNAD+ oxidoreductase (A-specific) (EC 1.3.1.9), encoded by HMPREF9535_RS13825. MetaNetX MNXR27715.
- 9-methyl-decanoyl-ACP + H+ + Malonyl-[acyl-carrier protein] => 11-methyl-3-oxo-dodecanoyl-ACP + acyl carrier protein + CO2 in the cytosol. 9-methyl-decanoyl-ACPmalonyl-[acyl-carrier-protein] C-acyltransferase (decarboxylating) (EC 2.3.1.41), encoded by HMPREF9535_RS07960 and HMPREF9535_RS07980. MetaNetX MNXR47564.
- 11-methyl-3-oxo-dodecanoyl-ACP + H+ + NADPH <=> 11-methyl-3-hydroxy-dodecanoyl-ACP + NADP+ in the cytosol. 11-methyl-3-oxo-dodecanoyl-ACPNADP+ oxidoreductase (EC 1.1.1.100), encoded by HMPREF9535_RS07970 or HMPREF9535_RS17735. MetaNetX MNXR27671.
- 11-methyl-3-hydroxy-dodecanoyl-ACP => 11-methyl-trans-dodec-2-enoyl-ACP + H2O in the cytosol. 11-methyl-3-hydroxy-dodecanoyl-ACP hydro-lyase (EC 4.2.1.59), no gene assigned. MetaNetX MNXR27672.
- 11-methyl-trans-dodec-2-enoyl-ACP + H+ + NADH => 11-methyl-dodecanoyl-ACP + NAD+ in the cytosol. 11-methyl-trans-dodec-2-enoyl-ACPNAD+ oxidoreductase (A-specific) (EC 1.3.1.9), encoded by HMPREF9535_RS13825. MetaNetX MNXR27716.
- 2-methylbutanoyl-ACP,2-methylbutyryl-ACP + H+ + Malonyl-[acyl-carrier protein] => 4-methyl-3-oxo-hexanoyl-ACP + acyl carrier protein + CO2 in the cytosol. 4-methyl-3-oxo-hexanoyl-ACPmalonyl-[acyl-carrier-protein] C-acyltransferase (decarboxylating) (EC 2.3.1.41), encoded by HMPREF9535_RS07960 and HMPREF9535_RS07980. MetaNetX MNXR47554.
- 4-methyl-3-oxo-hexanoyl-ACP + H+ + NADPH <=> 4-methyl-3-hydroxy-hexanoyl-ACP + NADP+ in the cytosol. 4-methyl-3-oxo-hexanoyl-ACPNADP+ oxidoreductase (EC 1.1.1.100), encoded by HMPREF9535_RS07970 or HMPREF9535_RS17735. MetaNetX MNXR27634.
- 4-methyl-3-hydroxy-hexanoyl-ACP => 4-methyl-trans-hex-2-enoyl-ACP + H2O in the cytosol. 4-methyl-3-hydroxy-hexanoyl-ACP hydro-lyase (EC 4.2.1.59), no gene assigned. MetaNetX MNXR27635.
- 4-methyl-trans-hex-2-enoyl-ACP + H+ + NADH => 4-methyl-hexanoyl-ACP + NAD+ in the cytosol. 4-methyl-trans-hex-2-enoyl-ACPNAD+ oxidoreductase (A-specific) (EC 1.3.1.9), encoded by HMPREF9535_RS13825. MetaNetX MNXR27707.
- 4-methyl-hexanoyl-ACP + H+ + Malonyl-[acyl-carrier protein] => 6-methyl-3-oxo-octanoyl-ACP + acyl carrier protein + CO2 in the cytosol. 4-methyl-hexanoyl-ACPmalonyl-[acyl-carrier-protein] C-acyltransferase (decarboxylating) (EC 2.3.1.41), encoded by HMPREF9535_RS07980 and HMPREF9535_RS07960. MetaNetX MNXR47555.
- 6-methyl-3-oxo-octanoyl-ACP + H+ + NADPH <=> 6-methyl-3-hydroxy-octanoyl-ACP + NADP+ in the cytosol. 6-methyl-3-oxo-octanoyl-ACPNADP+ oxidoreductase (EC 1.1.1.100), encoded by HMPREF9535_RS07970 or HMPREF9535_RS17735. MetaNetX MNXR27638.
- 6-methyl-3-hydroxy-octanoyl-ACP => 6-methyl-trans-oct-2-enoyl-ACP + H2O in the cytosol. 6-methyl-3-hydroxy-octanoyl-ACP hydro-lyase (EC 4.2.1.59), no gene assigned. MetaNetX MNXR27639.
- 6-methyl-trans-oct-2-enoyl-ACP + H+ + NADH => 6-methyl-octanoyl-ACP + NAD+ in the cytosol. 6-methyl-trans-oct-2-enoyl-ACPNAD+ oxidoreductase (A-specific) (EC 1.3.1.9), encoded by HMPREF9535_RS13825. MetaNetX MNXR27708.
- 6-methyl-octanoyl-ACP + H+ + Malonyl-[acyl-carrier protein] => 8-methyl-3-oxo-decanoyl-ACP + acyl carrier protein + CO2 in the cytosol. 6-methyl-octanoyl-ACPmalonyl-[acyl-carrier-protein] C-acyltransferase (decarboxylating) (EC 2.3.1.41), encoded by HMPREF9535_RS07960 and HMPREF9535_RS07980. MetaNetX MNXR47556.
- 8-methyl-3-oxo-decanoyl-ACP + H+ + NADPH <=> 8-methyl-3-hydroxy-decanoyl-ACP + NADP+ in the cytosol. 8-methyl-3-oxo-decanoyl-ACPNADP+ oxidoreductase (EC 1.1.1.100), encoded by HMPREF9535_RS17735 or HMPREF9535_RS07970. MetaNetX MNXR27642.
- 8-methyl-3-hydroxy-decanoyl-ACP => 8-methyl-trans-dec-2-enoyl-ACP + H2O in the cytosol. 8-methyl-3-hydroxy-decanoyl-ACP hydro-lyase (EC 4.2.1.59), no gene assigned. MetaNetX MNXR27643.
- 8-methyl-trans-dec-2-enoyl-ACP + H+ + NADH => 8-methyl-decanoyl-ACP + NAD+ in the cytosol. 8-methyl-trans-dec-2-enoyl-ACPNAD+ oxidoreductase (A-specific) (EC 1.3.1.9), encoded by HMPREF9535_RS13825. MetaNetX MNXR27709.
- 8-methyl-decanoyl-ACP + H+ + Malonyl-[acyl-carrier protein] => 10-methyl-3-oxo-dodecanoyl-ACP + acyl carrier protein + CO2 in the cytosol. 8-methyl-decanoyl-ACPmalonyl-[acyl-carrier-protein] C-acyltransferase (decarboxylating) (EC 2.3.1.41), encoded by HMPREF9535_RS07980 and HMPREF9535_RS07960. MetaNetX MNXR47557.
- 10-methyl-3-oxo-dodecanoyl-ACP + H+ + NADPH <=> 10-methyl-3-hydroxy-dodecanoyl-ACP + NADP+ in the cytosol. 10-methyl-3-oxo-dodecanoyl-ACPNADP+ oxidoreductase (EC 1.1.1.100), encoded by HMPREF9535_RS17735 or HMPREF9535_RS07970. MetaNetX MNXR27646.
- 10-methyl-3-hydroxy-dodecanoyl-ACP => 10-methyl-trans-dodec-2-enoyl-ACP + H2O in the cytosol. 10-methyl-3-hydroxy-dodecanoyl-ACP hydro-lyase (EC 4.2.1.59), no gene assigned. MetaNetX MNXR27647.
- 10-methyl-trans-dodec-2-enoyl-ACP + H+ + NADH => 10-methyl-dodecanoyl-ACP + NAD+ in the cytosol. 10-methyl-trans-dodec-2-enoyl-ACPNAD+ oxidoreductase (A-specific) (EC 1.3.1.9), encoded by HMPREF9535_RS13825. MetaNetX MNXR27710.
- 4-methyl-pentanoyl-ACP + H+ + Malonyl-[acyl-carrier protein] => 6-methyl-3-oxo-heptanoyl-ACP + acyl carrier protein + CO2 in the cytosol. 4-methyl-pentanoyl-ACPmalonyl-[acyl-carrier-protein] C-acyltransferase (decarboxylating) (EC 2.3.1.41), encoded by HMPREF9535_RS07960 and HMPREF9535_RS07980. MetaNetX MNXR47569.
- 6-methyl-3-oxo-heptanoyl-ACP + H+ + NADPH <=> 6-methyl-3-hydroxy-heptanoyl-ACP + NADP+ in the cytosol. 6-methyl-3-oxo-heptanoyl-ACPNADP+ oxidoreductase (EC 1.1.1.100), encoded by HMPREF9535_RS07970 or HMPREF9535_RS17735. MetaNetX MNXR27688.
- Butyryl-ACP (n-C4:0ACP) + H+ + Malonyl-[acyl-carrier protein] => 3-Oxohexanoyl-[acyl-carrier protein] + acyl carrier protein + CO2 in the cytosol. 3-oxoacyl-[acyl-carrier-protein] synthase (n-C6:0) (EC 2.3.1.41), encoded by (HMPREF9535_RS07980 and HMPREF9535_RS07960) or HMPREF9535_RS06725. MetaNetX MNXR81385.
- 3-Oxohexanoyl-[acyl-carrier protein] + H+ + NADPH <=> (R)-3-Hydroxyhexanoyl-[acyl-carrier protein] + NADP+ in the cytosol. 3-oxoacyl-[acyl-carrier-protein] reductase (n-C6:0) (EC 1.1.1.100), encoded by HMPREF9535_RS07970 or HMPREF9535_RS17735. MetaNetX MNXR68190.
- (R)-3-Hydroxyhexanoyl-[acyl-carrier protein] => H2O + trans-Hex-2-enoyl-[acyl-carrier protein] in the cytosol. 3-hydroxyacyl-[acyl-carrier-protein] dehydratase (n-C6:0) (EC 4.2.1.59), no gene assigned. MetaNetX MNXR68177.
- H+ + NADH + trans-Hex-2-enoyl-[acyl-carrier protein] => Hexanoyl-ACP (n-C6:0ACP) + NAD+ in the cytosol. enoyl-[acyl-carrier-protein] reductase (NADH) (n-C6:0) (EC 1.3.1.9), encoded by HMPREF9535_RS13825. MetaNetX MNXR68780.
- H+ + Hexanoyl-ACP (n-C6:0ACP) + Malonyl-[acyl-carrier protein] => 3-Oxooctanoyl-[acyl-carrier protein] + acyl carrier protein + CO2 in the cytosol. 3-oxoacyl-[acyl-carrier-protein] synthase (n-C8:0) (EC 2.3.1.41), encoded by (HMPREF9535_RS07980 and HMPREF9535_RS07960) or HMPREF9535_RS06725. MetaNetX MNXR81386.
- 3-Oxooctanoyl-[acyl-carrier protein] + H+ + NADPH <=> (R)-3-Hydroxyoctanoyl-[acyl-carrier protein] + NADP+ in the cytosol. 3-oxoacyl-[acyl-carrier-protein] reductase (n-C8:0) (EC 1.1.1.100), encoded by HMPREF9535_RS07970 or HMPREF9535_RS17735. MetaNetX MNXR68191.
- (R)-3-Hydroxyoctanoyl-[acyl-carrier protein] => H2O + trans-Oct-2-enoyl-[acyl-carrier protein] in the cytosol. 3-hydroxyacyl-[acyl-carrier-protein] dehydratase (n-C8:0) (EC 4.2.1.59), no gene assigned. MetaNetX MNXR68178.
- H+ + NADH + trans-Oct-2-enoyl-[acyl-carrier protein] => NAD+ + Octanoyl-ACP (n-C8:0ACP) in the cytosol. enoyl-[acyl-carrier-protein] reductase (NADH) (n-C8:0) (EC 1.3.1.9), encoded by HMPREF9535_RS13825. MetaNetX MNXR68782.
- 6-methyl-heptanoyl-ACP + H+ + Malonyl-[acyl-carrier protein] => 8-methyl-3-oxo-nonanoyl-ACP + acyl carrier protein + CO2 in the cytosol. 6-methyl-heptanoyl-ACPmalonyl-[acyl-carrier-protein] C-acyltransferase (decarboxylating) (EC 2.3.1.41), encoded by HMPREF9535_RS07960 and HMPREF9535_RS07980. MetaNetX MNXR47570.
- 8-methyl-3-oxo-nonanoyl-ACP + H+ + NADPH <=> 8-methyl-3-hydroxy-nonanoyl-ACP + NADP+ in the cytosol. 8-methyl-3-oxo-nonanoyl-ACPNADP+ oxidoreductase (EC 1.1.1.100), encoded by HMPREF9535_RS17735 or HMPREF9535_RS07970. MetaNetX MNXR27692.
- 8-methyl-nonanoyl-ACP + H+ + Malonyl-[acyl-carrier protein] => 10-methyl-3-oxo-undecanoyl-ACP + acyl carrier protein + CO2 in the cytosol. 8-methyl-nonanoyl-ACPmalonyl-[acyl-carrier-protein] C-acyltransferase (decarboxylating) (EC 2.3.1.41), encoded by HMPREF9535_RS07980 and HMPREF9535_RS07960. MetaNetX MNXR47571.
- 10-methyl-3-oxo-undecanoyl-ACP + H+ + NADPH <=> 10-methyl-3-hydroxy-undecanoyl-ACP + NADP+ in the cytosol. 10-methyl-3-oxo-undecanoyl-ACPNADP+ oxidoreductase (EC 1.1.1.100), encoded by HMPREF9535_RS17735 or HMPREF9535_RS07970. MetaNetX MNXR27696.
- Acetyl-ACP + H+ + Malonyl-[acyl-carrier protein] => acyl carrier protein + Acetoacetyl-ACP + CO2 in the cytosol. beta-ketoacyl-ACP synthase (EC 2.3.1.41), encoded by (HMPREF9535_RS07960 and HMPREF9535_RS07980) or HMPREF9535_RS06725. MetaNetX MNXR83172.
- Acetoacetyl-ACP + H+ + NADPH <=> (3R)-3-Hydroxyacyl-[acyl-carrier protein] + NADP+ in the cytosol. 3-oxoacyl-[acyl-carrier-protein] reductase (n-C4:0) (EC 1.1.1.100), encoded by HMPREF9535_RS17735 or HMPREF9535_RS07970. MetaNetX MNXR74285.
- (3R)-3-Hydroxyacyl-[acyl-carrier protein] => But-2-enoyl-[acyl-carrier protein] + H2O in the cytosol. 3-hydroxyacyl-[acyl-carrier-protein] dehydratase (n-C4:0) (EC 4.2.1.59), no gene assigned. MetaNetX MNXR71008.
- But-2-enoyl-[acyl-carrier protein] + H+ + NADH => Butyryl-ACP (n-C4:0ACP) + NAD+ in the cytosol. enoyl-[acyl-carrier-protein] reductase (NADH) (n-C4:0) (EC 1.3.1.9), encoded by HMPREF9535_RS13825.
- 12-methyl-trans-tridec-2-enoyl-ACP + H+ + NADH => 12-methyl-tridecanoyl-ACP + NAD+ in the cytosol. 12-methyl-trans-tridec-2-enoyl-ACPNAD+ oxidoreductase (A-specific) (EC 1.3.1.9), encoded by HMPREF9535_RS13825. MetaNetX MNXR27723.
- 14-methyl-trans-pentadec-2-enoyl-ACP + H+ + NADH => 14-methyl-pentadecanoyl-ACP + NAD+ in the cytosol. 14-methyl-trans-pentadec-2-enoyl-ACPNAD+ oxidoreductase (A-specific) (EC 1.3.1.9), encoded by HMPREF9535_RS13825. MetaNetX MNXR27724.
- 4-methyl-trans-pent-2-enoyl-ACP + H+ + NADH => 4-methyl-pentanoyl-ACP + NAD+ in the cytosol. 4-methyl-trans-pent-2-enoyl-ACPNAD+ oxidoreductase (A-specific) (EC 1.3.1.9), encoded by HMPREF9535_RS13825. MetaNetX MNXR27719.
- 6-methyl-trans-hept-2-enoyl-ACP + H+ + NADH => 6-methyl-heptanoyl-ACP + NAD+ in the cytosol. 6-methyl-trans-hept-2-enoyl-ACPNAD+ oxidoreductase (A-specific) (EC 1.3.1.9), encoded by HMPREF9535_RS13825. MetaNetX MNXR27720.
- 8-methyl-trans-non-2-enoyl-ACP + H+ + NADH => 8-methyl-nonanoyl-ACP + NAD+ in the cytosol. 8-methyl-trans-non-2-enoyl-ACPNAD+ oxidoreductase (A-specific) (EC 1.3.1.9), encoded by HMPREF9535_RS13825. MetaNetX MNXR27721.
- 2-Methylprop-2-enoyl-CoA + H2O => (S)-3-Hydroxyisobutyryl-CoA in the cytosol. 3-hydroxyacyl-CoA dehydratase (3-hydroxyisobutyryl-CoA) (EC 4.2.1.17), encoded by HMPREF9535_RS06645 or HMPREF9535_RS08520. MetaNetX MNXR32870.
- (R)-3-hydroxybutanoyl-CoA(4-) <=> crotonoyl-CoA(4-) + H2O in the cytosol. 3-hydroxyacyl-CoA ((R)-3-hydroxybutanoyl-CoA) (EC 4.2.1.55), encoded by HMPREF9535_RS17745. MetaNetX MNXR154.
- (S)-3-hydroxybutanoyl-CoA(4-) <=> crotonoyl-CoA(4-) + H2O in the cytosol. 3-hydroxyacyl-CoA dehydratase (3-hydroxybutanoyl-CoA) (EC 4.2.1.17), encoded by HMPREF9535_RS06645 or HMPREF9535_RS08520. MetaNetX MNXR1863.
- 2-methylcrotonoyl-CoA(4-) + H2O <=> (2S,3S)-3-hydroxy-2-methylbutanoyl-CoA(4-) in the cytosol. 2-Methylprop-2-enoyl-CoA (2-Methylbut-2-enoyl-CoA) (EC 4.2.1.17), encoded by HMPREF9535_RS08520 or HMPREF9535_RS06645. MetaNetX MNXR1873.
- (2S,3S)-3-hydroxy-2-methylbutanoyl-CoA(4-) + NAD+ <=> 2-methylacetoacetyl-CoA(4-) + H+ + NADH in the cytosol. 3-hydroxyacyl-CoA dehydrogenase (2-Methylacetoacetyl-CoA) (EC 1.1.1.35), encoded by (unknown gene and (HMPREF9535_RS06645 or HMPREF9535_RS08520 or HMPREF9535_RS21230)) or (HMPREF9535_RS08520 or HMPREF9535_RS21230 or HMPREF9535_RS06645). MetaNetX MNXR2909.
- ATP + CoA + tetradecanoate (n-C14:0) => AMP + Diphosphate + Tetradecanoyl-CoA (n-C14:0CoA) in the cytosol. Fatty-Acid- Coenzyme A Ligase (Tetradecanoate) (EC 6.2.1.3), encoded by HMPREF9535_RS0122855 or WP_032292462.1.
- ATP + CoA + Hexadecanoate (n-C16:0) => AMP + Palmitoyl-CoA (n-C16:0CoA) + Diphosphate in the cytosol. C160 Fatty Acid Activation (EC 6.2.1.3), encoded by WP_032292462.1 or HMPREF9535_RS0122855.
- ATP + CoA + Hexadecenoate (n-C16:1) <=> AMP + Hexadecenoyl-CoA (n-C16:1CoA) + Diphosphate in the cytosol. Fatty-Acid- Coenzyme A Ligase (Hexadecenoate), encoded by WP_032292462.1 or HMPREF9535_RS0122855. MetaNetX MNXR99156.
- ATP + CoA + octadecanoate (n-C18:0) => AMP + Diphosphate + Stearoyl-CoA (n-C18:0CoA) in the cytosol. C180 Fatty Acid Activation (EC 6.2.1.3), encoded by WP_032292462.1 or HMPREF9535_RS0122855.
- ATP + CoA + octadecenoate (n-C18:1) => AMP + Octadecenoyl-CoA (n-C18:1CoA) + Diphosphate in the cytosol. C181 Fatty Acid Activation (EC 6.2.1.3), encoded by WP_032292462.1 or HMPREF9535_RS0122855.
- ATP + CoA + Fatty acid (Anteiso-C15:0) <=> fa4coa,Anteiso-C15:0 CoA Anteisopentadecanoyl-CoA + AMP + Diphosphate in the cytosol. fatty-acid--CoA ligase (ANTEISO15) (EC 6.2.1.3), encoded by HMPREF9535_RS0122855 or WP_032292462.1. MetaNetX MNXR27602.
- ATP + CoA + Fatty acid (Anteiso-C17:0) <=> fa12coa,Anteiso-C17:0 CoA Anteisoheptadecanoyl-CoA + AMP + Diphosphate in the cytosol. fatty-acid--CoA ligase (ANTEISO17) (EC 6.2.1.3), encoded by WP_032292462.1 or HMPREF9535_RS0122855. MetaNetX MNXR27605.
- ATP + CoA + Fatty acid (Iso-C14:0) <=> AMP + fa1coa,Iso-C14:0 CoA Isotetradecanoyl-CoA + Diphosphate in the cytosol. fatty-acid--CoA ligase (ISO14) (EC 6.2.1.3), encoded by WP_032292462.1 or HMPREF9535_RS0122855. MetaNetX MNXR27601.
- ATP + CoA + Fatty acid (Iso-C15:0) <=> AMP + fa3coa,Iso-C15:0 CoA Isopentadecanoyl-CoA + Diphosphate in the cytosol. fatty-acid--CoA ligase (ISO15) (EC 6.2.1.3), encoded by HMPREF9535_RS0122855 or WP_032292462.1. MetaNetX MNXR27603.
- ATP + CoA + Fatty acid (iso-C16:0) <=> AMP + fa6coa,Iso-C16:0 CoA Isohexadecanoyl-CoA + Diphosphate in the cytosol. fatty-acid--CoA ligase (ISO16) (EC 6.2.1.3), encoded by WP_032292462.1 or HMPREF9535_RS0122855. MetaNetX MNXR27604.
- ATP + CoA + Fatty acid (Iso-C17:0) <=> AMP + fa11coa, Iso-C17:0 CoA Isoheptadecanoyl-CoA + Diphosphate in the cytosol. fatty-acid--CoA ligase (ISO17) (EC 6.2.1.3), encoded by WP_032292462.1 or HMPREF9535_RS0122855. MetaNetX MNXR27606.
- Acetoacetyl-CoA + H+ + NADH <=> (S)-3-hydroxybutanoyl-CoA(4-) + NAD+ in the cytosol. 3-hydroxyacyl-CoA dehydrogenase (acetoacetyl-CoA) (EC 1.1.1.35), encoded by (unknown gene and (HMPREF9535_RS06645 or HMPREF9535_RS21230 or HMPREF9535_RS08520)) or (HMPREF9535_RS06645 or HMPREF9535_RS08520 or HMPREF9535_RS21230). MetaNetX MNXR2899.
- 3-Oxohexanoyl-CoA + H+ + NADH <=> (S)-3-Hydroxyhexanoyl-CoA + NAD+ in the cytosol. 3-hydroxyacyl-CoA dehydrogenase (3-oxohexanoyl-CoA) (EC 1.1.1.35), encoded by ((HMPREF9535_RS06645 or HMPREF9535_RS21230 or HMPREF9535_RS08520) and unknown gene) or (HMPREF9535_RS21230 or HMPREF9535_RS08520 or HMPREF9535_RS06645). MetaNetX MNXR2901.
- 3-Oxooctanoyl-CoA + H+ + NADH <=> (S)-3-Hydroxyoctanoyl-CoA + NAD+ in the cytosol. 3-hydroxyacyl-CoA dehydrogenase (3-oxooctanoyl-CoA) (EC 1.1.1.35), encoded by ((HMPREF9535_RS21230 or HMPREF9535_RS08520 or HMPREF9535_RS06645) and unknown gene) or (HMPREF9535_RS21230 or HMPREF9535_RS08520 or HMPREF9535_RS06645). MetaNetX MNXR2902.
- (S)-3-Hydroxyoctanoyl-CoA <=> H2O + trans-Oct-2-enoyl-CoA in the cytosol. 3-hydroxyacyl-CoA dehydratase (3-hydroxyoctanoyl-CoA) (EC 4.2.1.17), encoded by HMPREF9535_RS08520 or HMPREF9535_RS06645. MetaNetX MNXR1867.
- 3-Oxodecanoyl-CoA + H+ + NADH <=> (S)-3-Hydroxydecanoyl-CoA + NAD+ in the cytosol. 3-hydroxyacyl-CoA dehydrogenase (3-oxodecanoyl-CoA) (EC 1.1.1.35), encoded by ((HMPREF9535_RS06645 or HMPREF9535_RS21230 or HMPREF9535_RS08520) and unknown gene) or (HMPREF9535_RS21230 or HMPREF9535_RS08520 or HMPREF9535_RS06645). MetaNetX MNXR2903.
- (S)-3-Hydroxydecanoyl-CoA <=> trans-Dec-2-enoyl-CoA + H2O in the cytosol. 3-hydroxyacyl-CoA dehydratase (3-hydroxydecanoyl-CoA) (EC 4.2.1.17), encoded by HMPREF9535_RS06645 or HMPREF9535_RS08520. MetaNetX MNXR1868.
- 3-Oxododecanoyl-CoA + H+ + NADH <=> (S)-3-Hydroxydodecanoyl-CoA + NAD+ in the cytosol. 3-hydroxyacyl-CoA dehydrogenase (3-oxododecanoyl-CoA) (EC 1.1.1.35), encoded by ((HMPREF9535_RS06645 or HMPREF9535_RS21230 or HMPREF9535_RS08520) and unknown gene) or (HMPREF9535_RS06645 or HMPREF9535_RS08520 or HMPREF9535_RS21230). MetaNetX MNXR2904.
- (S)-3-Hydroxydodecanoyl-CoA <=> trans-Dodec-2-enoyl-CoA + H2O in the cytosol. 3-hydroxyacyl-CoA dehydratase (3-hydroxydodecanoyl-CoA) (EC 4.2.1.17), encoded by HMPREF9535_RS06645 or HMPREF9535_RS08520. MetaNetX MNXR1869.
- 3-Oxotetradecanoyl-CoA + H+ + NADH <=> (S)-3-Hydroxytetradecanoyl-CoA + NAD+ in the cytosol. 3-hydroxyacyl-CoA dehydrogenase (3-oxotetradecanoyl-CoA) (EC 1.1.1.35), encoded by ((HMPREF9535_RS21230 or HMPREF9535_RS08520 or HMPREF9535_RS06645) and unknown gene) or (HMPREF9535_RS08520 or HMPREF9535_RS21230 or HMPREF9535_RS06645). MetaNetX MNXR2905.
- (S)-3-Hydroxytetradecanoyl-CoA <=> H2O + trans-Tetradec-2-enoyl-CoA in the cytosol. 3-hydroxyacyl-CoA dehydratase (3-hydroxytetradecanoyl-CoA) (EC 4.2.1.17), encoded by HMPREF9535_RS08520 or HMPREF9535_RS06645. MetaNetX MNXR1870.
- 3-oxopalmitoyl-CoA(4-) + H+ + NADH <=> (S)-3-Hydroxyhexadecanoyl-CoA + NAD+ in the cytosol. 3-hydroxyacyl-CoA dehydrogenase (3-oxohexadecanoyl-CoA) (EC 1.1.1.35), encoded by (unknown gene and (HMPREF9535_RS21230 or HMPREF9535_RS08520 or HMPREF9535_RS06645)) or (HMPREF9535_RS06645 or HMPREF9535_RS08520 or HMPREF9535_RS21230). MetaNetX MNXR2906.
- (S)-3-Hydroxyhexadecanoyl-CoA <=> H2O + trans-Hexadec-2-enoyl-CoA in the cytosol. 3-hydroxyacyl-CoA dehydratase (3-hydroxyhexadecanoyl-CoA) (EC 4.2.1.17), encoded by HMPREF9535_RS06645 or HMPREF9535_RS08520. MetaNetX MNXR1871.
- (3S)-3-Hydroxyadipyl-CoA + NAD+ => H+ + NADH + 3-Oxoadipyl-CoA in the cytosol. 3-hydroxyadipyl-CoA dehydrogenase (NADH) (EC 1.1.1.35), encoded by ((HMPREF9535_RS06645 or HMPREF9535_RS08520 or HMPREF9535_RS21230) and unknown gene) or (HMPREF9535_RS06645 or HMPREF9535_RS21230 or HMPREF9535_RS08520). MetaNetX MNXR60328.
- docosanoylcoa + H2O <=> CoA + Behenic acid + H+ in the cytosol. Palmitoyl Coenzyme A Hydrolase, encoded by HMPREF9535_RS07525 or HMPREF9535_RS00130. MetaNetX MNXR103463.
- H2O + tetracosanoyl-CoA (n-C24:0CoA) <=> CoA + H+ + lignocerate in the cytosol. Palmitoyl Coenzyme A Hydrolase (EC 3.1.2.2), encoded by HMPREF9535_RS00130 or HMPREF9535_RS07525.
- H2O + nervonyl coenzyme A <=> CoA + H+ + nervonate in the cytosol. RE3237, encoded by HMPREF9535_RS00130 or HMPREF9535_RS07525. MetaNetX MNXR103843.
- 11-cis-eicosenoyl-CoA + H2O <=> Eicosenoic acid + CoA + H+ in the cytosol. RE3238, encoded by HMPREF9535_RS00130 or HMPREF9535_RS07525. MetaNetX MNXR103844.
- cis-13-docosenoyl-CoA + H2O <=> CoA + docosenoic acid (C22:1) + H+ in the cytosol. RE3239, encoded by HMPREF9535_RS07525 or HMPREF9535_RS00130. MetaNetX MNXR103845.

Genes: HMPREF9535_RS17735, HMPREF9535_RS07970, HMPREF9535_RS07960, HMPREF9535_RS07980, HMPREF9535_RS06725, HMPREF9535_RS13825, HMPREF9535_RS06645, HMPREF9535_RS08520, HMPREF9535_RS17745, HMPREF9535_RS0122855, WP_032292462.1, HMPREF9535_RS21230, HMPREF9535_RS07525, HMPREF9535_RS00130